A KEGG organism pathway
Organism: Pseudomonas sp. HS6 (Prokaryotes > Bacteria > other Gammaproteobacteria > Pseudomonas)
The steps and any description are KEGG's general ones. This genome's genes are matched to them by orthology.

[Reactions]
  3-Oxo-OPC8-CoA => OPC6-CoA. OPC6-CoA + Acetyl-CoA <=> CoA + 3-Oxo-OPC8-CoA (R07891, EC 2.3.1.16). Catalysed by acetyl-CoA acyltransferase: JJN09_05400, JJN09_05570, fadA (JJN09_10810), JJN09_17505.
  3-Oxo-OPC6-CoA => OPC4-CoA. OPC4-CoA + Acetyl-CoA <=> CoA + 3-Oxo-OPC6-CoA (R07895, EC 2.3.1.16). Catalysed by acetyl-CoA acyltransferase: JJN09_05400, JJN09_05570, fadA, JJN09_17505.
  3-Oxo-OPC4-CoA => (+)-7-Isojasmonic acid CoA. (+)-7-Isojasmonic acid CoA + Acetyl-CoA <=> CoA + 3-Oxo-OPC4-CoA (R07899, EC 2.3.1.16). Catalysed by acetyl-CoA acyltransferase: JJN09_05400, JJN09_05570, fadA, JJN09_17505.

This pathway is alpha-Linolenic acid metabolism - Pseudomonas sp. HS6.
KEGG pathway pshs00592
Class: Metabolism > Lipid metabolism
